AGORA2 Salmonella enterica subsp enterica serovar Paratyphi A str GXS2268: Nitrogen metabolism
Organism: Salmonella enterica subsp enterica serovar Paratyphi A str GXS2268
3 reactions and 2 genes.

1. nitric oxide dioxygenase, EC 1.14.12.17
   NADH + 2 Nitric oxide + 2 O2 => H+ + NAD+ + 2 Nitrate  (cytosol)
   Genes: 1072568.3.266_88.peg

2. nitric oxide dioxygenase, EC 1.14.12.17
   NADPH + 2 Nitric oxide + 2 O2 => H+ + NADP+ + 2 Nitrate  (cytosol)
   Genes: 1072568.3.266_88.peg

3. Ureidoglycolate hydrolase, EC 3.5.3.19
   H2O + 2 H+ + (-)-Ureidoglycolate => CO2 + glyoxylate + 2 Ammonium  (cytosol)
   Genes: GXSPA_RS16715

Genes: 1072568.3.266_88.peg, GXSPA_RS16715